One subsystem of Model Exported from COBRA Toolbox (emilpaulitz/PCM), a genome-scale metabolic model of an organism or community that the file does not name: 8 reactions and 70 genes (part 20 of 68).

(continued) ATTanz_1_2G29960 and ATTanz_1_3G30260 and ATTanz_1_4G14150 and ATTanz_1_5G66040 and AtCg00070 and AtCg00080 and AtCg00220 and AtCg00270 and AtCg00300 and AtCg00550 and AtCg00560 and AtCg00570 and AtCg00580 and AtCg00690 and AtCg00700) or (ATTanz_1_CG10430 and ATTanz_1_CG10940 and ATTanz_1_CG11250 and ATTanz_1_CG12230 and ATTanz_1_1G15490 and ATTanz_1_1G42390 and ATTanz_1_1G59910 and ATTanz_1_1G70640 and ATTanz_1_2G14190 and ATTanz_1_2G29960 and ATTanz_1_3G30260 and ATTanz_1_4G14150 and ATTanz_1_5G66040 and AtCg00070 and AtCg00080 and AtCg00220 and AtCg00270 and AtCg00300 and AtCg00550 and AtCg00560 and AtCg00570 and AtCg00580 and AtCg00690 and AtCg00700) or (ATTanz_1_CG10430 and ATTanz_1_CG10930 and ATTanz_1_CG11260 and ATTanz_1_CG12230 and ATTanz_1_1G15490 and ATTanz_1_1G42390 and ATTanz_1_1G59910 and ATTanz_1_1G70640 and ATTanz_1_2G14190 and ATTanz_1_2G29960 and ATTanz_1_3G30260 and ATTanz_1_4G14150 and ATTanz_1_5G66040 and AtCg00070 and AtCg00080 and AtCg00220 and AtCg00270 and AtCg00300 and AtCg00550 and AtCg00560 and AtCg00570 and AtCg00580 and AtCg00690 and AtCg00700) or (ATTanz_1_CG10430 and ATTanz_1_CG10730 and ATTanz_1_CG11460 and ATTanz_1_CG12230 and ATTanz_1_1G15490 and ATTanz_1_1G42390 and ATTanz_1_1G59910 and ATTanz_1_1G70640 and ATTanz_1_2G14190 and ATTanz_1_2G29960 and ATTanz_1_3G30260 and ATTanz_1_4G14150 and ATTanz_1_5G66040 and AtCg00070 and AtCg00080 and AtCg00220 and AtCg00270 and AtCg00300 and AtCg00550 and AtCg00560 and AtCg00570 and AtCg00580 and AtCg00690 and AtCg00700) or (ATTanz_1_CG10540 and ATTanz_1_CG11030 and ATTanz_1_CG11040 and ATTanz_1_CG12230 and ATTanz_1_1G15490 and ATTanz_1_1G42390 and ATTanz_1_1G59910 and ATTanz_1_1G70640 and ATTanz_1_2G14190 and ATTanz_1_2G29960 and ATTanz_1_3G30260 and ATTanz_1_4G14150 and ATTanz_1_5G66040 and AtCg00070 and AtCg00080 and AtCg00220 and AtCg00270 and AtCg00300 and AtCg00550 and AtCg00560 and AtCg00570 and AtCg00580 and AtCg00690 and AtCg00700) or (ATTanz_1_CG10500 and ATTanz_1_CG10940 and ATTanz_1_CG11150 and ATTanz_1_CG12230 and ATTanz_1_1G15490 and ATTanz_1_1G42390 and ATTanz_1_1G59910 and ATTanz_1_1G70640 and ATTanz_1_2G14190 and ATTanz_1_2G29960 and ATTanz_1_3G30260 and ATTanz_1_4G14150 and ATTanz_1_5G66040 and AtCg00070 and AtCg00080 and AtCg00220 and AtCg00270 and AtCg00300 and AtCg00550 and AtCg00560 and AtCg00570 and AtCg00580 and AtCg00690 and AtCg00700) or (ATTanz_1_CG10500 and ATTanz_1_CG10930 and ATTanz_1_CG11160 and ATTanz_1_CG12230 and ATTanz_1_1G15490 and ATTanz_1_1G42390 and ATTanz_1_1G59910 and ATTanz_1_1G70640 and ATTanz_1_2G14190 and ATTanz_1_2G29960 and ATTanz_1_3G30260 and ATTanz_1_4G14150 and ATTanz_1_5G66040 and AtCg00070 and AtCg00080 and AtCg00220 and AtCg00270 and AtCg00300 and AtCg00550 and AtCg00560 and AtCg00570 and AtCg00580 and AtCg00690 and AtCg00700) or (ATTanz_1_CG10500 and ATTanz_1_CG10730 and ATTanz_1_CG11360 and ATTanz_1_CG12230 and ATTanz_1_1G15490 and ATTanz_1_1G42390 and ATTanz_1_1G59910 and ATTanz_1_1G70640 and ATTanz_1_2G14190 and ATTanz_1_2G29960 and ATTanz_1_3G30260 and ATTanz_1_4G14150 and ATTanz_1_5G66040 and AtCg00070 and AtCg00080 and AtCg00220 and AtCg00270 and AtCg00300 and AtCg00550 and AtCg00560 and AtCg00570 and AtCg00580 and AtCg00690 and AtCg00700) or (ATTanz_1_CG10590 and ATTanz_1_CG10730 and ATTanz_1_CG11260 and ATTanz_1_CG12230 and ATTanz_1_1G15490 and ATTanz_1_1G42390 and ATTanz_1_1G59910 and ATTanz_1_1G70640 and ATTanz_1_2G14190 and ATTanz_1_2G29960 and ATTanz_1_3G30260 and ATTanz_1_4G14150 and ATTanz_1_5G66040 and AtCg00070 and AtCg00080 and AtCg00220 and AtCg00270 and AtCg00300 and AtCg00550 and AtCg00560 and AtCg00570 and AtCg00580 and AtCg00690 and AtCg00700) or (ATTanz_1_CG10500 and ATTanz_1_CG11030 and ATTanz_1_CG11040 and ATTanz_1_CG12230 and ATTanz_1_1G15490 and ATTanz_1_1G42390 and ATTanz_1_1G59910 and ATTanz_1_1G70640 and ATTanz_1_2G14190 and ATTanz_1_2G29960 and ATTanz_1_3G30260 and ATTanz_1_4G14150 and ATTanz_1_5G66040 and AtCg00070 and AtCg00080 and AtCg00220 and AtCg00270 and AtCg00300 and AtCg00550 and AtCg00560 and AtCg00570 and AtCg00580 and AtCg00690 and AtCg00700) or (ATTanz_1_CG10590 and ATTanz_1_CG10940 and ATTanz_1_CG11030 and ATTanz_1_CG12230 and ATTanz_1_1G15490 and ATTanz_1_1G42390 and ATTanz_1_1G59910 and ATTanz_1_1G70640 and ATTanz_1_2G14190 and ATTanz_1_2G29960 and ATTanz_1_3G30260 and ATTanz_1_4G14150 and ATTanz_1_5G66040 and AtCg00070 and AtCg00080 and AtCg00220 and AtCg00270 and AtCg00300 and AtCg00550 and AtCg00560 and AtCg00570 and AtCg00580 and AtCg00690 and AtCg00700) or (ATTanz_1_CG10590 and ATTanz_1_CG10930 and ATTanz_1_CG11040 and ATTanz_1_CG12230 and ATTanz_1_1G15490 and ATTanz_1_1G42390 and ATTanz_1_1G59910 and ATTanz_1_1G70640 and ATTanz_1_2G14190 and ATTanz_1_2G29960 and ATTanz_1_3G30260 and ATTanz_1_4G14150 and ATTanz_1_5G66040 and AtCg00070 and AtCg00080 and AtCg00220 and AtCg00270 and AtCg00300 and AtCg00550 and AtCg00560 and AtCg00570 and AtCg00580 and AtCg00690 and AtCg00700) or (ATTanz_1_CG10540 and ATTanz_1_CG10730 and ATTanz_1_CG11260 and ATTanz_1_CG12230 and ATTanz_1_1G15490 and ATTanz_1_1G42390 and ATTanz_1_1G59910 and ATTanz_1_1G70640 and ATTanz_1_2G14190 and ATTanz_1_2G29960 and ATTanz_1_3G30260 and ATTanz_1_4G14150 and ATTanz_1_5G66040 and AtCg00070 and AtCg00080 and AtCg00220 and AtCg00270 and AtCg00300 and AtCg00550 and AtCg00560 and AtCg00570 and AtCg00580 and AtCg00690 and AtCg00700) or (ATTanz_1_CG10430 and ATTanz_1_CG10940 and ATTanz_1_CG11150 and ATTanz_1_CG12230 and ATTanz_1_1G15490 and ATTanz_1_1G42390 and ATTanz_1_1G59910 and ATTanz_1_1G70640 and ATTanz_1_2G14190 and ATTanz_1_2G29960 and ATTanz_1_3G30260 and ATTanz_1_4G14150 and ATTanz_1_5G66040 and AtCg00070 and AtCg00080 and AtCg00220 and AtCg00270 and AtCg00300 and AtCg00550 and AtCg00560 and AtCg00570 and AtCg00580 and AtCg00690 and AtCg00700) or (ATTanz_1_CG10430 and ATTanz_1_CG10930 and ATTanz_1_CG11160 and ATTanz_1_CG12230 and ATTanz_1_1G15490 and ATTanz_1_1G42390 and ATTanz_1_1G59910 and ATTanz_1_1G70640 and ATTanz_1_2G14190 and ATTanz_1_2G29960 and ATTanz_1_3G30260 and ATTanz_1_4G14150 and ATTanz_1_5G66040 and AtCg00070 and AtCg00080 and AtCg00220 and AtCg00270 and AtCg00300 and AtCg00550 and AtCg00560 and AtCg00570 and AtCg00580 and AtCg00690 and AtCg00700) or (ATTanz_1_CG10430 and ATTanz_1_CG10730 and ATTanz_1_CG11360 and ATTanz_1_CG12230 and ATTanz_1_1G15490 and ATTanz_1_1G42390 and ATTanz_1_1G59910 and ATTanz_1_1G70640 and ATTanz_1_2G14190 and ATTanz_1_2G29960 and ATTanz_1_3G30260 and ATTanz_1_4G14150 and ATTanz_1_5G66040 and AtCg00070 and AtCg00080 and AtCg00220 and AtCg00270 and AtCg00300 and AtCg00550 and AtCg00560 and AtCg00570 and AtCg00580 and AtCg00690 and AtCg00700) or (ATTanz_1_CG10540 and ATTanz_1_CG10940 and ATTanz_1_CG11030 and ATTanz_1_CG12230 and ATTanz_1_1G15490 and ATTanz_1_1G42390 and ATTanz_1_1G59910 and ATTanz_1_1G70640 and ATTanz_1_2G14190 and ATTanz_1_2G29960 and ATTanz_1_3G30260 and ATTanz_1_4G14150 and ATTanz_1_5G66040 and AtCg00070 and AtCg00080 and AtCg00220 and AtCg00270 and AtCg00300 and AtCg00550 and AtCg00560 and AtCg00570 and AtCg00580 and AtCg00690 and AtCg00700) or (ATTanz_1_CG10540 and ATTanz_1_CG10930 and ATTanz_1_CG11040 and ATTanz_1_CG12230 and ATTanz_1_1G15490 and ATTanz_1_1G42390 and ATTanz_1_1G59910 and ATTanz_1_1G70640 and ATTanz_1_2G14190 and ATTanz_1_2G29960 and ATTanz_1_3G30260 and ATTanz_1_4G14150 and ATTanz_1_5G66040 and AtCg00070 and AtCg00080 and AtCg00220 and AtCg00270 and AtCg00300 and AtCg00550 and AtCg00560 and AtCg00570 and AtCg00580 and AtCg00690 and AtCg00700) or (ATTanz_1_CG10430 and ATTanz_1_CG11030 and ATTanz_1_CG11040 and ATTanz_1_CG12230 and ATTanz_1_1G15490 and ATTanz_1_1G42390 and ATTanz_1_1G59910 and ATTanz_1_1G70640 and ATTanz_1_2G14190 and ATTanz_1_2G29960 and ATTanz_1_3G30260 and ATTanz_1_4G14150 and ATTanz_1_5G66040 and AtCg00070 and AtCg00080 and AtCg00220 and AtCg00270 and AtCg00300 and AtCg00550 and AtCg00560 and AtCg00570 and AtCg00580 and AtCg00690 and AtCg00700) or (ATTanz_1_CG10500 and ATTanz_1_CG10730 and ATTanz_1_CG11260 and ATTanz_1_CG12230 and ATTanz_1_1G15490 and ATTanz_1_1G42390 and ATTanz_1_1G59910 and ATTanz_1_1G70640 and ATTanz_1_2G14190 and ATTanz_1_2G29960 and ATTanz_1_3G30260 and ATTanz_1_4G14150 and ATTanz_1_5G66040 and AtCg00070 and AtCg00080 and AtCg00220 and AtCg00270 and AtCg00300 and AtCg00550 and AtCg00560 and AtCg00570 and AtCg00580 and AtCg00690 and AtCg00700) or (ATTanz_1_CG10590 and ATTanz_1_CG10730 and ATTanz_1_CG11160 and ATTanz_1_CG12230 and ATTanz_1_1G15490 and ATTanz_1_1G42390 and ATTanz_1_1G59910 and ATTanz_1_1G70640 and ATTanz_1_2G14190 and ATTanz_1_2G29960 and ATTanz_1_3G30260 and ATTanz_1_4G14150 and ATTanz_1_5G66040 and AtCg00070 and AtCg00080 and AtCg00220 and AtCg00270 and AtCg00300 and AtCg00550 and AtCg00560 and AtCg00570 and AtCg00580 and AtCg00690 and AtCg00700) or (ATTanz_1_CG10500 and ATTanz_1_CG10940 and ATTanz_1_CG11030 and ATTanz_1_CG12230 and ATTanz_1_1G15490 and ATTanz_1_1G42390 and ATTanz_1_1G59910 and ATTanz_1_1G70640 and ATTanz_1_2G14190 and ATTanz_1_2G29960 and ATTanz_1_3G30260 and ATTanz_1_4G14150 and ATTanz_1_5G66040 and AtCg00070 and AtCg00080 and AtCg00220 and AtCg00270 and AtCg00300 and AtCg00550 and AtCg00560 and AtCg00570 and AtCg00580 and AtCg00690 and AtCg00700) or (ATTanz_1_CG10500 and ATTanz_1_CG10930 and ATTanz_1_CG11040 and ATTanz_1_CG12230 and ATTanz_1_1G15490 and ATTanz_1_1G42390 and ATTanz_1_1G59910 and ATTanz_1_1G70640 and ATTanz_1_2G14190 and ATTanz_1_2G29960 and ATTanz_1_3G30260 and ATTanz_1_4G14150 and ATTanz_1_5G66040 and AtCg00070 and AtCg00080 and AtCg00220 and AtCg00270 and AtCg00300 and AtCg00550 and AtCg00560 and AtCg00570 and AtCg00580 and AtCg00690 and AtCg00700) or (ATTanz_1_CG10590 and ATTanz_1_CG10930 and ATTanz_1_CG10940 and ATTanz_1_CG12230 and ATTanz_1_1G15490 and ATTanz_1_1G42390 and ATTanz_1_1G59910 and ATTanz_1_1G70640 and ATTanz_1_2G14190 and ATTanz_1_2G29960 and ATTanz_1_3G30260 and ATTanz_1_4G14150 and ATTanz_1_5G66040 and AtCg00070 and AtCg00080 and AtCg00220 and AtCg00270 and AtCg00300 and AtCg00550 and AtCg00560 and AtCg00570 and AtCg00580 and AtCg00690 and AtCg00700) or (ATTanz_1_CG10540 and ATTanz_1_CG10730 and ATTanz_1_CG11160 and ATTanz_1_CG12230 and ATTanz_1_1G15490 and ATTanz_1_1G42390 and ATTanz_1_1G59910 and ATTanz_1_1G70640 and ATTanz_1_2G14190 and ATTanz_1_2G29960 and ATTanz_1_3G30260 and ATTanz_1_4G14150 and ATTanz_1_5G66040 and AtCg00070 and AtCg00080 and AtCg00220 and AtCg00270 and AtCg00300 and AtCg00550 and AtCg00560 and AtCg00570 and AtCg00580 and AtCg00690 and AtCg00700) or (ATTanz_1_CG10430 and ATTanz_1_CG10730 and ATTanz_1_CG11260 and ATTanz_1_CG12230 and ATTanz_1_1G15490 and ATTanz_1_1G42390 and ATTanz_1_1G59910 and ATTanz_1_1G70640 and ATTanz_1_2G14190 and ATTanz_1_2G29960 and ATTanz_1_3G30260 and ATTanz_1_4G14150 and ATTanz_1_5G66040 and AtCg00070 and AtCg00080 and AtCg00220 and AtCg00270 and AtCg00300 and AtCg00550 and AtCg00560 and AtCg00570 and AtCg00580 and AtCg00690 and AtCg00700) or (ATTanz_1_CG10540 and ATTanz_1_CG10930 and ATTanz_1_CG10940 and ATTanz_1_CG12230 and ATTanz_1_1G15490 and ATTanz_1_1G42390 and ATTanz_1_1G59910 and ATTanz_1_1G70640 and ATTanz_1_2G14190 and ATTanz_1_2G29960 and ATTanz_1_3G30260 and ATTanz_1_4G14150 and ATTanz_1_5G66040 and AtCg00070 and AtCg00080 and AtCg00220 and AtCg00270 and AtCg00300 and AtCg00550 and AtCg00560 and AtCg00570 and AtCg00580 and AtCg00690 and AtCg00700) or (ATTanz_1_CG10430 and ATTanz_1_CG10940 and ATTanz_1_CG11030 and ATTanz_1_CG12230 and ATTanz_1_1G15490 and ATTanz_1_1G42390 and ATTanz_1_1G59910 and ATTanz_1_1G70640 and ATTanz_1_2G14190 and ATTanz_1_2G29960 and ATTanz_1_3G30260 and ATTanz_1_4G14150 and ATTanz_1_5G66040 and AtCg00070 and AtCg00080 and AtCg00220 and AtCg00270 and AtCg00300 and AtCg00550 and AtCg00560 and AtCg00570 and AtCg00580 and AtCg00690 and AtCg00700) or (ATTanz_1_CG10430 and ATTanz_1_CG10930 and ATTanz_1_CG11040 and ATTanz_1_CG12230 and ATTanz_1_1G15490 and ATTanz_1_1G42390 and ATTanz_1_1G59910 and ATTanz_1_1G70640 and ATTanz_1_2G14190 and ATTanz_1_2G29960 and ATTanz_1_3G30260 and ATTanz_1_4G14150 and ATTanz_1_5G66040 and AtCg00070 and AtCg00080 and AtCg00220 and AtCg00270 and AtCg00300 and AtCg00550 and AtCg00560 and AtCg00570 and AtCg00580 and AtCg00690 and AtCg00700) or (ATTanz_1_CG10500 and ATTanz_1_CG10730 and ATTanz_1_CG11160 and ATTanz_1_CG12230 and ATTanz_1_1G15490 and ATTanz_1_1G42390 and ATTanz_1_1G59910 and ATTanz_1_1G70640 and ATTanz_1_2G14190 and ATTanz_1_2G29960 and ATTanz_1_3G30260 and ATTanz_1_4G14150 and ATTanz_1_5G66040 and AtCg00070 and AtCg00080 and AtCg00220 and AtCg00270 and AtCg00300 and AtCg00550 and AtCg00560 and AtCg00570 and AtCg00580 and AtCg00690 and AtCg00700) or (ATTanz_1_CG10500 and ATTanz_1_CG10930 and ATTanz_1_CG10940 and ATTanz_1_CG12230 and ATTanz_1_1G15490 and ATTanz_1_1G42390 and ATTanz_1_1G59910 and ATTanz_1_1G70640 and ATTanz_1_2G14190 and ATTanz_1_2G29960 and ATTanz_1_3G30260 and ATTanz_1_4G14150 and ATTanz_1_5G66040 and AtCg00070 and AtCg00080 and AtCg00220 and AtCg00270 and AtCg00300 and AtCg00550 and AtCg00560 and AtCg00570 and AtCg00580 and AtCg00690 and AtCg00700) or (ATTanz_1_CG10590 and ATTanz_1_CG10730 and ATTanz_1_CG11040 and ATTanz_1_CG12230 and ATTanz_1_1G15490 and ATTanz_1_1G42390 and ATTanz_1_1G59910 and ATTanz_1_1G70640 and ATTanz_1_2G14190 and ATTanz_1_2G29960 and ATTanz_1_3G30260 and ATTanz_1_4G14150 and ATTanz_1_5G66040 and AtCg00070 and AtCg00080 and AtCg00220 and AtCg00270 and AtCg00300 and AtCg00550 and AtCg00560 and AtCg00570 and AtCg00580 and AtCg00690 and AtCg00700) or (ATTanz_1_CG10430 and ATTanz_1_CG10730 and ATTanz_1_CG11160 and ATTanz_1_CG12230 and ATTanz_1_1G15490 and ATTanz_1_1G42390 and ATTanz_1_1G59910 and ATTanz_1_1G70640 and ATTanz_1_2G14190 and ATTanz_1_2G29960 and ATTanz_1_3G30260 and ATTanz_1_4G14150 and ATTanz_1_5G66040 and AtCg00070 and AtCg00080 and AtCg00220 and AtCg00270 and AtCg00300 and AtCg00550 and AtCg00560 and AtCg00570 and AtCg00580 and AtCg00690 and AtCg00700) or (ATTanz_1_CG10540 and ATTanz_1_CG10730 and ATTanz_1_CG11040 and ATTanz_1_CG12230 and ATTanz_1_1G15490 and ATTanz_1_1G42390 and ATTanz_1_1G59910 and ATTanz_1_1G70640 and ATTanz_1_2G14190 and ATTanz_1_2G29960 and ATTanz_1_3G30260 and ATTanz_1_4G14150 and ATTanz_1_5G66040 and AtCg00070 and AtCg00080 and AtCg00220 and AtCg00270 and AtCg00300 and AtCg00550 and AtCg00560 and AtCg00570 and AtCg00580 and AtCg00690 and AtCg00700) or (ATTanz_1_CG10430 and ATTanz_1_CG10930 and ATTanz_1_CG10940 and ATTanz_1_CG12230 and ATTanz_1_1G15490 and ATTanz_1_1G42390 and ATTanz_1_1G59910 and ATTanz_1_1G70640 and ATTanz_1_2G14190 and ATTanz_1_2G29960 and ATTanz_1_3G30260 and ATTanz_1_4G14150 and ATTanz_1_5G66040 and AtCg00070 and AtCg00080 and AtCg00220 and AtCg00270 and AtCg00300 and AtCg00550 and AtCg00560 and AtCg00570 and AtCg00580 and AtCg00690 and AtCg00700) or (ATTanz_1_CG10500 and ATTanz_1_CG10730 and ATTanz_1_CG11040 and ATTanz_1_CG12230 and ATTanz_1_1G15490 and ATTanz_1_1G42390 and ATTanz_1_1G59910 and ATTanz_1_1G70640 and ATTanz_1_2G14190 and ATTanz_1_2G29960 and ATTanz_1_3G30260 and ATTanz_1_4G14150 and ATTanz_1_5G66040 and AtCg00070 and AtCg00080 and AtCg00220 and AtCg00270 and AtCg00300 and AtCg00550 and AtCg00560 and AtCg00570 and AtCg00580 and AtCg00690 and AtCg00700) or (ATTanz_1_CG10590 and ATTanz_1_CG10730 and ATTanz_1_CG10940 and ATTanz_1_CG12230 and ATTanz_1_1G15490 and ATTanz_1_1G42390 and ATTanz_1_1G59910 and ATTanz_1_1G70640 and ATTanz_1_2G14190 and ATTanz_1_2G29960 and ATTanz_1_3G30260 and ATTanz_1_4G14150 and ATTanz_1_5G66040 and AtCg00070 and AtCg00080 and AtCg00220 and AtCg00270 and AtCg00300 and AtCg00550 and AtCg00560 and AtCg00570 and AtCg00580 and AtCg00690 and AtCg00700) or (ATTanz_1_CG10540 and ATTanz_1_CG10730 and ATTanz_1_CG10940 and ATTanz_1_CG12230 and ATTanz_1_1G15490 and ATTanz_1_1G42390 and ATTanz_1_1G59910 and ATTanz_1_1G70640 and ATTanz_1_2G14190 and ATTanz_1_2G29960 and ATTanz_1_3G30260 and ATTanz_1_4G14150 and ATTanz_1_5G66040 and AtCg00070 and AtCg00080 and AtCg00220 and AtCg00270 and AtCg00300 and AtCg00550 and AtCg00560 and AtCg00570 and AtCg00580 and AtCg00690 and AtCg00700) or (ATTanz_1_CG10430 and ATTanz_1_CG10730 and ATTanz_1_CG11040 and ATTanz_1_CG12230 and ATTanz_1_1G15490 and ATTanz_1_1G42390 and ATTanz_1_1G59910 and ATTanz_1_1G70640 and ATTanz_1_2G14190 and ATTanz_1_2G29960 and ATTanz_1_3G30260 and ATTanz_1_4G14150 and ATTanz_1_5G66040 and AtCg00070 and AtCg00080 and AtCg00220 and AtCg00270 and AtCg00300 and AtCg00550 and AtCg00560 and AtCg00570 and AtCg00580 and AtCg00690 and AtCg00700) or (ATTanz_1_CG10500 and ATTanz_1_CG10730 and ATTanz_1_CG10940 and ATTanz_1_CG12230 and ATTanz_1_1G15490 and ATTanz_1_1G42390 and ATTanz_1_1G59910 and ATTanz_1_1G70640 and ATTanz_1_2G14190 and ATTanz_1_2G29960 and ATTanz_1_3G30260 and ATTanz_1_4G14150 and ATTanz_1_5G66040 and AtCg00070 and AtCg00080 and AtCg00220 and AtCg00270 and AtCg00300 and AtCg00550 and AtCg00560 and AtCg00570 and AtCg00580 and AtCg00690 and AtCg00700) or (ATTanz_1_CG10430 and ATTanz_1_CG10730 and ATTanz_1_CG10940 and ATTanz_1_CG12230 and ATTanz_1_1G15490 and ATTanz_1_1G42390 and ATTanz_1_1G59910 and ATTanz_1_1G70640 and ATTanz_1_2G14190 and ATTanz_1_2G29960 and ATTanz_1_3G30260 and ATTanz_1_4G14150 and ATTanz_1_5G66040 and AtCg00070 and AtCg00080 and AtCg00220 and AtCg00270 and AtCg00300 and AtCg00550 and AtCg00560 and AtCg00570 and AtCg00580 and AtCg00690 and AtCg00700) or (ATTanz_1_CG10360 and ATTanz_1_CG10590 and ATTanz_1_CG11450 and ATTanz_1_CG11570 and ATTanz_1_1G15490 and ATTanz_1_1G42390 and ATTanz_1_1G59910 and ATTanz_1_1G70640 and ATTanz_1_2G14190 and ATTanz_1_2G29960 and ATTanz_1_3G30260 and ATTanz_1_4G14150 and ATTanz_1_5G66040 and AtCg00070 and AtCg00080 and AtCg00220 and AtCg00270 and AtCg00300 and AtCg00550 and AtCg00560 and AtCg00570 and AtCg00580 and AtCg00690 and AtCg00700) or (ATTanz_1_CG10360 and ATTanz_1_CG10540 and ATTanz_1_CG11450 and ATTanz_1_CG11570 and ATTanz_1_1G15490 and ATTanz_1_1G42390 and ATTanz_1_1G59910 and ATTanz_1_1G70640 and ATTanz_1_2G14190 and ATTanz_1_2G29960 and ATTanz_1_3G30260 and ATTanz_1_4G14150 and ATTanz_1_5G66040 and AtCg00070 and AtCg00080 and AtCg00220 and AtCg00270 and AtCg00300 and AtCg00550 and AtCg00560 and AtCg00570 and AtCg00580 and AtCg00690 and AtCg00700) or (ATTanz_1_CG10300 and ATTanz_1_CG10590 and ATTanz_1_CG11450 and ATTanz_1_CG11570 and ATTanz_1_1G15490 and ATTanz_1_1G42390 and ATTanz_1_1G59910 and ATTanz_1_1G70640 and ATTanz_1_2G14190 and ATTanz_1_2G29960 and ATTanz_1_3G30260 and ATTanz_1_4G14150 and ATTanz_1_5G66040 and AtCg00070 and AtCg00080 and AtCg00220 and AtCg00270 and AtCg00300 and AtCg00550 and AtCg00560 and AtCg00570 and AtCg00580 and AtCg00690 and AtCg00700) or (ATTanz_1_CG10360 and ATTanz_1_CG10500 and ATTanz_1_CG11450 and ATTanz_1_CG11570 and ATTanz_1_1G15490 and ATTanz_1_1G42390 and ATTanz_1_1G59910 and ATTanz_1_1G70640 and ATTanz_1_2G14190 and ATTanz_1_2G29960 and ATTanz_1_3G30260 and ATTanz_1_4G14150 and ATTanz_1_5G66040 and AtCg00070 and AtCg00080 and AtCg00220 and AtCg00270 and AtCg00300 and AtCg00550 and AtCg00560 and AtCg00570 and AtCg00580 and AtCg00690 and AtCg00700) or (ATTanz_1_CG10360 and ATTanz_1_CG10590 and ATTanz_1_CG11350 and ATTanz_1_CG11570 and ATTanz_1_1G15490 and ATTanz_1_1G42390 and ATTanz_1_1G59910 and ATTanz_1_1G70640 and ATTanz_1_2G14190 and ATTanz_1_2G29960 and ATTanz_1_3G30260 and ATTanz_1_4G14150 and ATTanz_1_5G66040 and AtCg00070 and AtCg00080 and AtCg00220 and AtCg00270 and AtCg00300 and AtCg00550 and AtCg00560 and AtCg00570 and AtCg00580 and AtCg00690 and AtCg00700) or (ATTanz_1_CG10360 and ATTanz_1_CG10590 and ATTanz_1_CG11450 and ATTanz_1_CG11460 and ATTanz_1_1G15490 and ATTanz_1_1G42390 and ATTanz_1_1G59910 and ATTanz_1_1G70640 and ATTanz_1_2G14190 and ATTanz_1_2G29960 and ATTanz_1_3G30260 and ATTanz_1_4G14150 and ATTanz_1_5G66040 and AtCg00070 and AtCg00080 and AtCg00220 and AtCg00270 and AtCg00300 and AtCg00550 and AtCg00560 and AtCg00570 and AtCg00580 and AtCg00690 and AtCg00700) or (ATTanz_1_CG10300 and ATTanz_1_CG10540 and ATTanz_1_CG11450 and ATTanz_1_CG11570 and ATTanz_1_1G15490 and ATTanz_1_1G42390 and ATTanz_1_1G59910 and ATTanz_1_1G70640 and ATTanz_1_2G14190 and ATTanz_1_2G29960 and ATTanz_1_3G30260 and ATTanz_1_4G14150 and ATTanz_1_5G66040 and AtCg00070 and AtCg00080 and AtCg00220 and AtCg00270 and AtCg00300 and AtCg00550 and AtCg00560 and AtCg00570 and AtCg00580 and AtCg00690 and AtCg00700) or (ATTanz_1_CG10360 and ATTanz_1_CG10540 and ATTanz_1_CG11350 and ATTanz_1_CG11570 and ATTanz_1_1G15490 and ATTanz_1_1G42390 and ATTanz_1_1G59910 and ATTanz_1_1G70640 and ATTanz_1_2G14190 and ATTanz_1_2G29960 and ATTanz_1_3G30260 and ATTanz_1_4G14150 and ATTanz_1_5G66040 and AtCg00070 and AtCg00080 and AtCg00220 and AtCg00270 and AtCg00300 and AtCg00550 and AtCg00560 and AtCg00570 and AtCg00580 and AtCg00690 and AtCg00700) or (ATTanz_1_CG10300 and ATTanz_1_CG10500 and ATTanz_1_CG11450 and ATTanz_1_CG11570 and ATTanz_1_1G15490 and ATTanz_1_1G42390 and ATTanz_1_1G59910 and ATTanz_1_1G70640 and ATTanz_1_2G14190 and ATTanz_1_2G29960 and ATTanz_1_3G30260 and ATTanz_1_4G14150 and ATTanz_1_5G66040 and AtCg00070 and AtCg00080 and AtCg00220 and AtCg00270 and AtCg00300 and AtCg00550 and AtCg00560 and AtCg00570 and AtCg00580 and AtCg00690 and AtCg00700) or (ATTanz_1_CG10360 and ATTanz_1_CG10540 and ATTanz_1_CG11450 and ATTanz_1_CG11460 and ATTanz_1_1G15490 and ATTanz_1_1G42390 and ATTanz_1_1G59910 and ATTanz_1_1G70640 and ATTanz_1_2G14190 and ATTanz_1_2G29960 and ATTanz_1_3G30260 and ATTanz_1_4G14150 and ATTanz_1_5G66040 and AtCg00070 and AtCg00080 and AtCg00220 and AtCg00270 and AtCg00300 and AtCg00550 and AtCg00560 and AtCg00570 and AtCg00580 and AtCg00690 and AtCg00700) or (ATTanz_1_CG10360 and ATTanz_1_CG10430 and ATTanz_1_CG11450 and ATTanz_1_CG11570 and ATTanz_1_1G15490 and ATTanz_1_1G42390 and ATTanz_1_1G59910 and ATTanz_1_1G70640 and ATTanz_1_2G14190 and ATTanz_1_2G29960 and ATTanz_1_3G30260 and ATTanz_1_4G14150 and ATTanz_1_5G66040 and AtCg00070 and AtCg00080 and AtCg00220 and AtCg00270 and AtCg00300 and AtCg00550 and AtCg00560 and AtCg00570 and AtCg00580 and AtCg00690 and AtCg00700) or (ATTanz_1_CG10300 and ATTanz_1_CG10590 and ATTanz_1_CG11350 and ATTanz_1_CG11570 and ATTanz_1_1G15490 and ATTanz_1_1G42390 and ATTanz_1_1G59910 and ATTanz_1_1G70640 and ATTanz_1_2G14190 and ATTanz_1_2G29960 and ATTanz_1_3G30260 and ATTanz_1_4G14150 and ATTanz_1_5G66040 and AtCg00070 and AtCg00080 and AtCg00220 and AtCg00270 and AtCg00300 and AtCg00550 and AtCg00560 and AtCg00570 and AtCg00580 and AtCg00690 and AtCg00700) or (ATTanz_1_CG10300 and ATTanz_1_CG10590 and ATTanz_1_CG11450 and ATTanz_1_CG11460 and ATTanz_1_1G15490 and ATTanz_1_1G42390 and ATTanz_1_1G59910 and ATTanz_1_1G70640 and ATTanz_1_2G14190 and ATTanz_1_2G29960 and ATTanz_1_3G30260 and ATTanz_1_4G14150 and ATTanz_1_5G66040 and AtCg00070 and AtCg00080 and AtCg00220 and AtCg00270 and AtCg00300 and AtCg00550 and AtCg00560 and AtCg00570 and AtCg00580 and AtCg00690 and AtCg00700) or (ATTanz_1_CG10190 and ATTanz_1_CG10590 and ATTanz_1_CG11450 and ATTanz_1_CG11570 and ATTanz_1_1G15490 and ATTanz_1_1G42390 and ATTanz_1_1G59910 and ATTanz_1_1G70640 and ATTanz_1_2G14190 and ATTanz_1_2G29960 and ATTanz_1_3G30260 and ATTanz_1_4G14150 and ATTanz_1_5G66040 and AtCg00070 and AtCg00080 and AtCg00220 and AtCg00270 and AtCg00300 and AtCg00550 and AtCg00560 and AtCg00570 and AtCg00580 and AtCg00690 and AtCg00700) or (ATTanz_1_CG10360 and ATTanz_1_CG10500 and ATTanz_1_CG11350 and ATTanz_1_CG11570 and ATTanz_1_1G15490 and ATTanz_1_1G42390 and ATTanz_1_1G59910 and ATTanz_1_1G70640 and ATTanz_1_2G14190 and ATTanz_1_2G29960 and ATTanz_1_3G30260 and ATTanz_1_4G14150 and ATTanz_1_5G66040 and AtCg00070 and AtCg00080 and AtCg00220 and AtCg00270 and AtCg00300 and AtCg00550 and AtCg00560 and AtCg00570 and AtCg00580 and AtCg00690 and AtCg00700) or (ATTanz_1_CG10360 and ATTanz_1_CG10590 and ATTanz_1_CG11250 and ATTanz_1_CG11570 and ATTanz_1_1G15490 and ATTanz_1_1G42390 and ATTanz_1_1G59910 and ATTanz_1_1G70640 and ATTanz_1_2G14190 and ATTanz_1_2G29960 and ATTanz_1_3G30260 and ATTanz_1_4G14150 and ATTanz_1_5G66040 and AtCg00070 and AtCg00080 and AtCg00220 and AtCg00270 and AtCg00300 and AtCg00550 and AtCg00560 and AtCg00570 and AtCg00580 and AtCg00690 and AtCg00700) or (ATTanz_1_CG10360 and ATTanz_1_CG10500 and ATTanz_1_CG11450 and ATTanz_1_CG11460 and ATTanz_1_1G15490 and ATTanz_1_1G42390 and ATTanz_1_1G59910 and ATTanz_1_1G70640 and ATTanz_1_2G14190 and ATTanz_1_2G29960 and ATTanz_1_3G30260 and ATTanz_1_4G14150 and ATTanz_1_5G66040 and AtCg00070 and AtCg00080 and AtCg00220 and AtCg00270 and AtCg00300 and AtCg00550 and AtCg00560 and AtCg00570 and AtCg00580 and AtCg00690 and AtCg00700) or (ATTanz_1_CG10360 and ATTanz_1_CG10590 and ATTanz_1_CG11360 and ATTanz_1_CG11450 and ATTanz_1_1G15490 and ATTanz_1_1G42390 and ATTanz_1_1G59910 and ATTanz_1_1G70640 and ATTanz_1_2G14190 and ATTanz_1_2G29960 and ATTanz_1_3G30260 and ATTanz_1_4G14150 and ATTanz_1_5G66040 and AtCg00070 and AtCg00080 and AtCg00220 and AtCg00270 and AtCg00300 and AtCg00550 and AtCg00560 and AtCg00570 and AtCg00580 and AtCg00690 and AtCg00700) or (ATTanz_1_CG10360 and ATTanz_1_CG10590 and ATTanz_1_CG11350 and ATTanz_1_CG11460 and ATTanz_1_1G15490 and ATTanz_1_1G42390 and ATTanz_1_1G59910 and ATTanz_1_1G70640 and ATTanz_1_2G14190 and ATTanz_1_2G29960 and ATTanz_1_3G30260 and ATTanz_1_4G14150 and ATTanz_1_5G66040 and AtCg00070 and AtCg00080 and AtCg00220 and AtCg00270 and AtCg00300 and AtCg00550 and AtCg00560 and AtCg00570 and AtCg00580 and AtCg00690 and AtCg00700) or (ATTanz_1_CG10300 and ATTanz_1_CG10540 and ATTanz_1_CG11350 and ATTanz_1_CG11570 and ATTanz_1_1G15490 and ATTanz_1_1G42390 and ATTanz_1_1G59910 and ATTanz_1_1G70640 and ATTanz_1_2G14190 and ATTanz_1_2G29960 and ATTanz_1_3G30260 and ATTanz_1_4G14150 and ATTanz_1_5G66040 and AtCg00070 and AtCg00080 and AtCg00220 and AtCg00270 and AtCg00300 and AtCg00550 and AtCg00560 and AtCg00570 and AtCg00580 and AtCg00690 and AtCg00700) or (ATTanz_1_CG10300 and ATTanz_1_CG10540 and ATTanz_1_CG11450 and ATTanz_1_CG11460 and ATTanz_1_1G15490 and ATTanz_1_1G42390 and ATTanz_1_1G59910 and ATTanz_1_1G70640 and ATTanz_1_2G14190 and ATTanz_1_2G29960 and ATTanz_1_3G30260 and ATTanz_1_4G14150 and ATTanz_1_5G66040 and AtCg00070 and AtCg00080 and AtCg00220 and AtCg00270 and AtCg00300 and AtCg00550 and AtCg00560 and AtCg00570 and AtCg00580 and AtCg00690 and AtCg00700) or (ATTanz_1_CG10300 and ATTanz_1_CG10430 and ATTanz_1_CG11450 and ATTanz_1_CG11570 and ATTanz_1_1G15490 and ATTanz_1_1G42390 and ATTanz_1_1G59910 and ATTanz_1_1G70640 and ATTanz_1_2G14190 and ATTanz_1_2G29960 and ATTanz_1_3G30260 and ATTanz_1_4G14150 and ATTanz_1_5G66040 and AtCg00070 and AtCg00080 and AtCg00220 and AtCg00270 and AtCg00300 and AtCg00550 and AtCg00560 and AtCg00570 and AtCg00580 and AtCg00690 and AtCg00700) or (ATTanz_1_CG10190 and ATTanz_1_CG10540 and ATTanz_1_CG11450 and ATTanz_1_CG11570 and ATTanz_1_1G15490 and ATTanz_1_1G42390 and ATTanz_1_1G59910 and ATTanz_1_1G70640 and ATTanz_1_2G14190 and ATTanz_1_2G29960 and ATTanz_1_3G30260 and ATTanz_1_4G14150 and ATTanz_1_5G66040 and AtCg00070 and AtCg00080 and AtCg00220 and AtCg00270 and AtCg00300 and AtCg00550 and AtCg00560 and AtCg00570 and AtCg00580 and AtCg00690 and AtCg00700) or (ATTanz_1_CG10360 and ATTanz_1_CG10540 and ATTanz_1_CG11250 and ATTanz_1_CG11570 and ATTanz_1_1G15490 and ATTanz_1_1G42390 and ATTanz_1_1G59910 and ATTanz_1_1G70640 and ATTanz_1_2G14190 and ATTanz_1_2G29960 and ATTanz_1_3G30260 and ATTanz_1_4G14150 and ATTanz_1_5G66040 and AtCg00070 and AtCg00080 and AtCg00220 and AtCg00270 and AtCg00300 and AtCg00550 and AtCg00560 and AtCg00570 and AtCg00580 and AtCg00690 and AtCg00700) or (ATTanz_1_CG10300 and ATTanz_1_CG10500 and ATTanz_1_CG11350 and ATTanz_1_CG11570 and ATTanz_1_1G15490 and ATTanz_1_1G42390 and ATTanz_1_1G59910 and ATTanz_1_1G70640 and ATTanz_1_2G14190 and ATTanz_1_2G29960 and ATTanz_1_3G30260 and ATTanz_1_4G14150 and ATTanz_1_5G66040 and AtCg00070 and AtCg00080 and AtCg00220 and AtCg00270 and AtCg00300 and AtCg00550 and AtCg00560 and AtCg00570 and AtCg00580 and AtCg00690 and AtCg00700) or (ATTanz_1_CG10110 and ATTanz_1_CG10590 and ATTanz_1_CG11450 and ATTanz_1_CG11570 and ATTanz_1_1G15490 and ATTanz_1_1G42390 and ATTanz_1_1G59910 and ATTanz_1_1G70640 and ATTanz_1_2G14190 and ATTanz_1_2G29960 and ATTanz_1_3G30260 and ATTanz_1_4G14150 and ATTanz_1_5G66040 and AtCg00070 and AtCg00080 and AtCg00220 and AtCg00270 and AtCg00300 and AtCg00550 and AtCg00560 and AtCg00570 and AtCg00580 and AtCg00690 and AtCg00700) or (ATTanz_1_CG10360 and ATTanz_1_CG10540 and ATTanz_1_CG11360 and ATTanz_1_CG11450 and ATTanz_1_1G15490 and ATTanz_1_1G42390 and ATTanz_1_1G59910 and ATTanz_1_1G70640 and ATTanz_1_2G14190 and ATTanz_1_2G29960 and ATTanz_1_3G30260 and ATTanz_1_4G14150 and ATTanz_1_5G66040 and AtCg00070 and AtCg00080 and AtCg00220 and AtCg00270 and AtCg00300 and AtCg00550 and AtCg00560 and AtCg00570 and AtCg00580 and AtCg00690 and AtCg00700) or (ATTanz_1_CG10360 and ATTanz_1_CG10540 and ATTanz_1_CG11350 and ATTanz_1_CG11460 and ATTanz_1_1G15490 and ATTanz_1_1G42390 and ATTanz_1_1G59910 and ATTanz_1_1G70640 and ATTanz_1_2G14190 and ATTanz_1_2G29960 and ATTanz_1_3G30260 and ATTanz_1_4G14150 and ATTanz_1_5G66040 and AtCg00070 and AtCg00080 and AtCg00220 and AtCg00270 and AtCg00300 and AtCg00550 and AtCg00560 and AtCg00570 and AtCg00580 and AtCg00690 and AtCg00700) or (ATTanz_1_CG10360 and ATTanz_1_CG10430 and ATTanz_1_CG11350 and ATTanz_1_CG11570 and ATTanz_1_1G15490 and ATTanz_1_1G42390 and ATTanz_1_1G59910 and ATTanz_1_1G70640 and ATTanz_1_2G14190 and ATTanz_1_2G29960 and ATTanz_1_3G30260 and ATTanz_1_4G14150 and ATTanz_1_5G66040 and AtCg00070 and AtCg00080 and AtCg00220 and AtCg00270 and AtCg00300 and AtCg00550 and AtCg00560 and AtCg00570 and AtCg00580 and AtCg00690 and AtCg00700) or (ATTanz_1_CG10300 and ATTanz_1_CG10590 and ATTanz_1_CG11250 and ATTanz_1_CG11570 and ATTanz_1_1G15490 and ATTanz_1_1G42390 and ATTanz_1_1G59910 and ATTanz_1_1G70640 and ATTanz_1_2G14190 and ATTanz_1_2G29960 and

Subsystem: Water-water cycle